One subsystem of Gut microbiome atlas model msp_0379, a genome-scale metabolic model of Merdimonas faecis (metagenomic species pangenome msp_0379): 9 reactions.
The model file names no subsystems; reactions are grouped by the subsystem or pathway that their identifiers have in BiGG, VMH, KEGG or MetaCyc, so a group may be only a fragment of its pathway.

1. ATP:4-amino-5-hydroxymethyl-2-methylpyrimidine 5-phosphotransferase, EC 2.7.1.49
   ATP + Toxopyrimidine => ADP + 4-Amino-5-phosphomethyl-2-methylpyrimidine  (cytosol)

2. ATP:4-amino-2-methyl-5-phosphomethylpyrimidine phosphotransferase, EC 2.7.4.7
   ATP + 4-Amino-5-phosphomethyl-2-methylpyrimidine <=> ADP + 4-Amino-2-methyl-5-diphosphomethylpyrimidine  (cytosol)

3. 2-Methyl-4-amino-5-hydroxymethylpyrimidine-diphosphate:4-methyl-5-, EC 2.5.1.3
   H+ + 4-Methyl-5--2-phosphoethyl-thiazole + 4-Amino-2-methyl-5-diphosphomethylpyrimidine <=> PPi + Thiamine phosphate  (cytosol)

4. thiamin phosphatase, extracellular, EC 3.1.3.-, 3.1.3.2
   H2O + Thiamine phosphate => Phosphate + H+ + Thiamin  (cytosol)

5. ATP:thiamin pyrophosphotransferase, EC 2.7.6.2
   ATP + Thiamin => AMP + TPP  (cytosol)

6. Thiamin diphosphate phosphohydrolase, EC 3.6.1.15
   H2O + TPP => Phosphate + H+ + Thiamine phosphate  (cytosol)

7. ATP:thiamin pyrophosphotransferase, EC 2.7.4.15, 2.7.6.2
   ATP + TPP <=> ADP + Thiamin triphosphate  (cytosol)

8. 1-Deoxy-D-xylulose-5-phosphate pyruvate-lyase (carboxylating), EC 2.2.1.7
   Pyruvate + H+ + Glyceraldehyde3-phosphate => CO2 + 1-deoxy-D-xylulose5-phosphate  (cytosol)

9. L-cysteine:[ThiI] sulfurtransferase, EC 2.8.1.7
   L-Cysteine + C15811 <=> L-Alanine + C15812  (cytosol)

Subsystem: Thiamine metabolism